# De Novo Triacylglycerol Biosynthesis TG(i-22:0/17:0/16:0) (SMP0041758, PW042662)

Organism: Homo sapiens
Category: Metabolic

## Summary
A triglyceride (TG, triacylglycerol, TAG, or triacylglyceride) is an ester derived from glycerol and three fatty acids. Triglycerides are the main constituents of body fat in humans and other animals, as well as vegetable fat. They are also present in the blood to enable the bidirectional transference of adipose fat and blood glucose from the liver, and are a major component of human skin oils. (Wikipedia) De novo biosynthesis of triglycerides is also known as the phosphatidic acid pathway, and it is mainly associated with the liver and adipose tissue. All membrane-localized enzymes are coloured dark green in the image. First, dihydroxyacetone phosphate (or glycerone phosphate) from glycolysis is used by the cytosolic enzyme glycerol-3-phosphate dehydrogenase [NAD(+)] to synthesize sn-glycerol 3-phosphate. Second, the mitochondrial outer membrane enzyme glycerol-3-phosphate acyltransferase esterifies an acyl-group to the sn-1 position of sn-glycerol 3-phosphate to form 1-acyl-sn-glycerol 3-phosphate (lysophosphatidic acid or LPA). The next three steps are localized to the endoplasmic reticulum membrane. The enzyme 1-acyl-sn-glycerol-3-phosphate acyltransferase converts LPA into phosphatidic acid (1,2-diacyl-sn-glycerol 3-phosphate) by esterifying an acyl-group to the sn-2 position of the glycerol backbone. Next, magnesium-dependent phosphatidate phosphatase catalyzes the conversion of phosphatidic acid into diacylglycerol. Last, the enzyme diacylglycerol O-acyltransferase synthesizes triacylglycerol from diacylglycerol and a fatty acyl-CoA.

## Reactions
1. NADH + Dihydroxyacetone phosphate + Hydrogen Ion => NAD + Glycerol 3-phosphate; enzyme: Glycerol-3-phosphate dehydrogenase [NAD(+)], cytoplasmic (GPD1)
2. Isodocosanoyl-CoA + Glycerol 3-phosphate => Coenzyme A + LPA(i-22:0/0:0); enzyme: Glycerol-3-phosphate acyltransferase 1, mitochondrial (GPAM)
3. Heptadecanoyl-CoA + LPA(i-22:0/0:0) => Coenzyme A + PA(i-22:0/17:0); enzyme: 1-acyl-sn-glycerol-3-phosphate acyltransferase alpha (AGPAT1)
4. Water + PA(i-22:0/17:0) => DG(i-22:0/17:0/0:0) + Phosphate; enzyme: Phosphatidate phosphatase LPIN1 (LPIN1)
5. DG(i-22:0/17:0/0:0) + Palmityl-CoA => Coenzyme A + TG(i-22:0/17:0/16:0); enzyme: Diacylglycerol O-acyltransferase 1 (DGAT1)

## Linked pathways
Glycolysis via Dihydroxyacetone phosphate

## Proteins
Glycerol-3-phosphate acyltransferase 1, mitochondrial (GPAM, Q9HCL2); Glycerol-3-phosphate dehydrogenase [NAD(+)], cytoplasmic (GPD1, P21695); 1-acyl-sn-glycerol-3-phosphate acyltransferase alpha (AGPAT1, Q99943); Diacylglycerol O-acyltransferase 1 (DGAT1, O75907); Phosphatidate phosphatase LPIN1 (LPIN1, Q14693)

## Metabolites
Coenzyme A; DG(i-22:0/17:0/0:0); Dihydroxyacetone phosphate; Glycerol 3-phosphate; Heptadecanoyl-CoA; Hydrogen Ion; Isodocosanoyl-CoA; LPA(i-22:0/0:0); NAD; NADH; PA(i-22:0/17:0); Palmityl-CoA; Phosphate; TG(i-22:0/17:0/16:0); Water

## References
PMID 18238778, PMID 21873652, PMID 16214399, PMID 8944226, PMID 24549054, PMID 7772607, PMID 14702039, PMID 17974005